Gut microbiome atlas model msp_0097: Retinol metabolism
Organism: Paraprevotella xylaniphila (metagenomic species pangenome msp_0097)
3 reactions.
The model file names no subsystems; reactions are grouped by the subsystem or pathway that their identifiers have in BiGG, VMH, KEGG or MetaCyc, so a group may be only a fragment of its pathway.

- NADH + H+ + Retinal -> NAD + Retinol in the cytosol. Retinol:NAD+ oxidoreductase (EC 1.1.1.105, 1.1.1.1), no gene assigned.
- Retinol + Lecithin <-> 3-Lysolecithin + Retinyl ester in the cytosol. phosphatidylcholine:retinol O-acyltransferase (EC 2.3.1.135), no gene assigned.
- 11-cis-Retinol + Palmitoylphosphatidylcholine <-> 11-cis-Retinyl palmitate + 3-Lysolecithin in the cytosol. phosphatidylcholine:retinol O-acyltransferase (EC 2.3.1.135), no gene assigned.